Model Exported from COBRA Toolbox (emilpaulitz/PCM): MetaCyc:urea cycle
Organism: an organism or community that the file does not name
5 reactions and 14 genes.

1. rxn07456 (R07641), EC 6.3.5.5
   2 Adenosine 5-triphosphate + Ammonia + Bicarbonate → 2 Adenosine 5-diphosphate + Orthophosphate + 2 H+, proton + Carbamoyl phosphate  (chloroplast)
   Genes: lcl_NC_033796.1_prot_XP_020257514.1_2606

2. 2-(Nomega-L-arginino)succinate arginine-lyase (fumarate-forming) (R01086), EC 4.3.2.1
   N-(L-Arginino)succinate ⇌ L-Arginine + 2 H+, proton + Fumarate  (chloroplast)
   Genes: LOC109837592

3. L-arginine amidinohydrolase (R00551), EC 3.5.3.1
   H2O, water + L-Arginine ⇌ L-Ornithine + Urea  (chloroplast)
   Genes: lcl_NC_033797.1_prot_XP_020261722.1_2805 or lcl_NC_033797.1_prot_XP_020261723.1_2806 or lcl_NC_033797.1_prot_XP_020261724.1_2807
   Note: Imported from aragem model, gpr from Uniprot

4. Carbamoyl-phosphate:L-ornithine carbamoyltransferase (R01398), EC 2.1.3.3
   L-Ornithine + Carbamoyl phosphate ⇌ Orthophosphate + L-Citrulline  (chloroplast)
   Genes: LOC109828936

5. L-Citrulline:L-aspartate ligase (AMP-forming) (R01954), EC 6.3.4.5
   Adenosine 5-triphosphate + Aspartate + L-Citrulline → Diphosphate, Pyrophosphate + Adenosine 5-monophosphate + N-(L-Arginino)succinate  (chloroplast)
   Genes: LOC109820384 or LOC109844517 or lcl_NC_033794.1_prot_XP_020242104.1_1274 or lcl_NC_033794.1_prot_XP_020242112.1_1275 or lcl_NC_033794.1_prot_XP_020242117.1_1276 or lcl_NC_033794.1_prot_XP_020242125.1_1277 or lcl_NC_033799.1_prot_XP_020269167.1_442 or lcl_NC_033799.1_prot_XP_020269168.1_441